One subsystem of . (ModelSEED/MicrobiomeNotebooks), a genome-scale metabolic model of an organism or community that the file does not name: 9 reactions and 11 genes.
The model file names no subsystems; reactions are grouped by the subsystem or pathway that their identifiers have in BiGG, VMH, KEGG or MetaCyc, so a group may be only a fragment of its pathway.

1. (S)-malate:NAD+ oxidoreductase (decarboxylating), EC 1.1.1.38, 1.1.1.39
   NAD + L-Malate -> NADH + CO2 + Pyruvate  (cytosol)
   Genes: OLPOLE_05210

2. ATP:pyruvate,phosphate phosphotransferase, EC 2.7.9.1
   ATP + Phosphate + Pyruvate -> PPi + AMP + Phosphoenolpyruvate + 2 H+  (cytosol)
   Genes: OLPOLE_05510

3. phosphate:oxaloacetate carboxy-lyase (adding phosphate;phosphoenolpyruvate-forming), EC 4.1.1.31
   H2O + CO2 + Phosphoenolpyruvate -> Phosphate + Oxaloacetate + H+  (cytosol)

4. oxaloacetate carboxy-lyase (pyruvate-forming), EC 1.1.1.38, 1.1.1.40, 4.1.1.112
   Oxaloacetate + H+ -> CO2 + Pyruvate  (cytosol)
   Genes: OLPOLE_12800 and OLPOLE_11215 and OLPOLE_11440

5. Acetyl-CoA:formate C-acetyltransferase, EC 2.3.1.54
   CoA + Pyruvate -> Acetyl-CoA + Formate  (cytosol)
   Genes: OLPOLE_00605 or OLPOLE_03075 or OLPOLE_13930 or OLPOLE_13940

6. (S)-Malate:NADP+ oxidoreductase(oxaloacetate-decarboxylating), EC 1.1.1.40
   NADP + L-Malate -> NADPH + CO2 + Pyruvate  (cytosol)
   Genes: OLPOLE_05210

7. (R)-S-Lactoylglutathione hydrolase, EC 3.1.2.6
   H2O + (R)-S-Lactoylglutathione -> GSH + H+ + D-Lactate  (cytosol)
   Genes: OLPOLE_11840

8. (R)-S-Lactoylglutathione methylglyoxal-lyase (isomerizing), EC 4.4.1.5
   (R)-S-Lactoylglutathione <-> GSH + 2-Oxopropanal  (cytosol)
   Genes: OLPOLE_15535

9. (S)-Malate:(acceptor) oxidoreductase, EC 1.1.5.4
   FAD + H+ + L-Malate -> Oxaloacetate + FADH2  (cytosol)

Subsystem: Pyruvate metabolism